KBase model GCF_000092585.1: One carbon pool by folate
Organism: Mycoplasmoides gallisepticum str. R(low)
5 reactions and 2 genes.
The model file names no subsystems; reactions are grouped by the subsystem or pathway that their identifiers have in BiGG, VMH, KEGG or MetaCyc, so a group may be only a fragment of its pathway.

- NADP + 5-10-Methylenetetrahydrofolate ⇌ NADPH + 5-10-Methenyltetrahydrofolate in the cytosol. 5,10-methylenetetrahydrofolate:NADP+ oxidoreductase (EC 1.5.1.5), encoded by MGA_RS03990.
- H2O + 5-10-Methenyltetrahydrofolate ⇌ H+ + 10-Formyltetrahydrofolate in the cytosol. 5,10-Methenyltetrahydrofolate 5-hydrolase(decyclizing) (EC 3.5.4.9), encoded by MGA_RS03990.
- ATP + 5-Formyltetrahydrofolate → ADP + Phosphate + 5-10-Methenyltetrahydrofolate in the cytosol. 5-Formyltetrahydrofolate cyclo-ligase (ADP-forming) (EC 6.3.3.2), encoded by MGA_RS02210.
- NADPH + H+ + Dihydrofolate → NADP + Tetrahydrofolate in the cytosol. 5,6,7,8-Tetrahydrofolate:NADP+ oxidoreductase (EC 1.5.1.3), no gene assigned.
- NADH + H+ + 5-10-Methylenetetrahydrofolate → NAD + 5-Methyltetrahydrofolate in the cytosol. 5-methyltetrahydrofolate:NAD+ oxidoreductase (EC 1.5.1.20), no gene assigned.

Genes: MGA_RS03990, MGA_RS02210